Chloroalkane and chloroalkene degradation - Mycobacterium tuberculosis 7199-99
KEGG pathway mtub00625
Organism: Mycobacterium tuberculosis 7199-99 (Prokaryotes > Bacteria > Actinomycetota > Mycobacterium)
Genes are placed on KEGG's reference pathway by orthology. The organism may not use every step.
Only part of this genome's gene assignments is listed here.
Class: Metabolism > Xenobiotics biodegradation and metabolism

## Reactions
- 1,2-Dichloroethane => 2-Chloroethanol. 1,2-Dichloroethane + H2O <=> 2-Chloroethanol + Hydrochloric acid (R05284, EC 3.8.1.5). Catalysed by haloalkane dehalogenase: MT7199_1859, MT7199_2321, MT7199_2610.
- Chloroacetaldehyde => Chloroacetic acid. Chloroacetaldehyde + NAD+ + H2O <=> Chloroacetic acid + NADH + H+ (R05286, EC 1.2.1.3). Catalysed by aldehyde dehydrogenase (NAD+): MT7199_0149, MT7199_0227, MT7199_0789.
- trans-1,3-Dichloropropene => trans-3-Chloro-2-propene-1-ol. trans-1,3-Dichloropropene + H2O <=> trans-3-Chloro-2-propene-1-ol + Hydrochloric acid (R05367, EC 3.8.1.5). Catalysed by haloalkane dehalogenase: MT7199_1859, MT7199_2321, MT7199_2610.
- trans-3-Chloro-2-propene-1-ol => trans-3-Chloroallyl aldehyde. trans-3-Chloro-2-propene-1-ol + NAD+ <=> trans-3-Chloroallyl aldehyde + NADH + H+ (R05233, EC 1.1.1.1). Catalysed by S-(hydroxymethyl)glutathione dehydrogenase / alcohol dehydrogenase: MT7199_0782; alcohol dehydrogenase, propanol-preferring: MT7199_1888.
- trans-3-Chloroallyl aldehyde => trans-3-Chloroacrylic acid. trans-3-Chloroallyl aldehyde + H2O <=> trans-3-Chloroacrylic acid + 2 H+ (R05237, EC 1.2.1.3). Catalysed by aldehyde dehydrogenase (NAD+): MT7199_0149, MT7199_0227, MT7199_0789.
- cis-1,3-Dichloropropene => cis-3-Chloro-2-propene-1-ol. cis-1,3-Dichloropropene + H2O <=> cis-3-Chloro-2-propene-1-ol + Hydrochloric acid (R05368, EC 3.8.1.5). Catalysed by haloalkane dehalogenase: MT7199_1859, MT7199_2321, MT7199_2610.
- cis-3-Chloro-2-propene-1-ol => cis-3-Chloroallyl aldehyde. cis-3-Chloro-2-propene-1-ol + NAD+ <=> cis-3-Chloroallyl aldehyde + NADH + H+ (R05234, EC 1.1.1.1). Catalysed by S-(hydroxymethyl)glutathione dehydrogenase / alcohol dehydrogenase: MT7199_0782; alcohol dehydrogenase, propanol-preferring: MT7199_1888.
- cis-3-Chloroallyl aldehyde => cis-3-Chloroacrylic acid. cis-3-Chloroallyl aldehyde + H2O <=> cis-3-Chloroacrylic acid + 2 H+ (R05238, EC 1.2.1.3). Catalysed by aldehyde dehydrogenase (NAD+): MT7199_0149, MT7199_0227, MT7199_0789.
